Pantothenate and CoA biosynthesis in Lactococcus lactis subsp. lactis Il1403
Subsystem of Lactococcus lactis subsp. lactis Il1403 SEED model (ModelSEED/ProjectNotebooks), a genome-scale metabolic model of Lactococcus lactis subsp. lactis Il1403. It holds 6 reactions and 8 genes.
The model file names no subsystems; reactions are grouped by the subsystem or pathway that their identifiers have in BiGG, VMH, KEGG or MetaCyc, so a group may be only a fragment of its pathway.

1. 2-Acetolactate pyruvate-lyase (carboxylating) (rxn00003), EC 2.2.1.6
   2 Pyruvate + H+ => CO2 + ALCTT  (cytosol)
   Genes: (peg.1218) or (peg.1259) or (peg.1260)

2. 2,3-Dihydroxy-3-methylbutanoate:NADP+ oxidoreductase (isomerizing) (rxn02186), EC 1.1.1.86
   NADPH + H+ + ALCTT <=> NADP + 2,3-Dihydroxy-isovalerate  (cytosol)
   Genes: peg.1261

3. 2,3-Dihydroxy-3-methylbutanoate hydro-lyase (rxn00898), EC 4.2.1.9
   2,3-Dihydroxy-isovalerate => H2O + 3-Methyl-2-oxobutanoate  (cytosol)
   Genes: peg.1258

4. ATP:pantetheine-4'-phosphate adenylyltransferase (rxn02175), EC 2.7.7.3
   ATP + Phosphopantetheine <=> PPi + Dephospho-CoA  (cytosol)
   Genes: peg.2217

5. ATP:dephospho-CoA 3'-phosphotransferase (rxn00100), EC 2.7.1.24
   ATP + Dephospho-CoA => ADP + CoA  (cytosol)
   Genes: peg.683

6. (R)-Pantoate:NADP+ 2-oxidoreductase (rxn01790), EC 1.1.1.169
   NADP + Pantoate <=> NADPH + H+ + 2-Dehydropantoate  (cytosol)
   Genes: peg.1358